Glutathione metabolism in Lactiplantibacillus plantarum
Subsystem of Lactobacillus plantarum strain P86 (Tjmoutinho/Lactobacillus), a genome-scale metabolic model of Lactiplantibacillus plantarum. It holds 5 reactions and 5 genes.
The model file names no subsystems; reactions are grouped by the subsystem or pathway that their identifiers have in BiGG, VMH, KEGG or MetaCyc, so a group may be only a fragment of its pathway.

reaction | equation | compartment | EC | gene rule | PMID
L-cysteinylglycine dipeptidase | H2O + Cys-Gly <-> Glycine + L-Cysteine | cytosol | 3.4.11.1, 3.4.11.2, 3.4.11.23 | 1590_._333_._peg_._2193 or 1590_._333_._peg_._982 | -
gamma-L-Glutamyl-L-cysteine:glycine ligase (ADP-forming) | ATP + Glycine + gamma-Glutamylcysteine -> ADP + Phosphate + GSH + H+ | cytosol | 6.3.2.3 | 1590_._333_._peg_._3048 | -
Glutathione:hydrogen-peroxide oxidoreductase | H2O2 + 2 GSH -> 2 H2O + Oxidized glutathione | cytosol | 1.11.1.9 | 1590_._333_._peg_._2170 or 1590_._333_._peg_._2170 | -
Thiosulfate:thiol sulfurtransferase | 2 GSH + H2S2O3 <-> H+ + Sulfite + Oxidized glutathione + H2S | cytosol | 2.8.1.3 | 1590_._333_._peg_._2990 | -
L-Glutamate:L-cysteine gamma-ligase (ADP-forming) | ATP + L-Glutamate + L-Cysteine -> ADP + Phosphate + H+ + gamma-Glutamylcysteine | cytosol | 6.3.2.2 | 1590_._333_._peg_._3048 | -

Genes: 1590_._333_._peg_._3048, 1590_._333_._peg_._2193, 1590_._333_._peg_._982, 1590_._333_._peg_._2170, 1590_._333_._peg_._2990